Bacterial secretion system - Shewanella sp. Pdp11
KEGG pathway shep03070
Organism: Shewanella sp. Pdp11 (Prokaryotes > Bacteria > other Gammaproteobacteria > Shewanella)
Derived from the reference map by orthology, which does not show that the pathway is active here.
Only part of this genome's gene assignments is listed here.
Class: Environmental Information Processing > Membrane transport

## Genes
- secY (AYJ58_01590): preprotein translocase subunit SecY [K03076]
- AYJ58_03645: signal recognition particle-docking protein FtsY [K03110]
- tatE (AYJ58_04940): sec-independent protein translocase protein TatA [K03116]
- yajC (AYJ58_16210): preprotein translocase subunit YajC [K03210]
